Reactions with no subsystem in Streptomyces bingchenggensis (strain BCW-1) (part 9 of 9)
Subsystem of Path2Models BMID000000140313, a genome-scale metabolic model of Streptomyces bingchenggensis (strain BCW-1). It holds 1067 reactions and 1223 genes.

927. MNXR63873_i, EC 2.7.7.-
   single-stranded DNA ⇌ a short RNA Segment  (intracellular)
   Genes: MetaCyc_GHKA_7431_MONOMER

928. 3-Hydroxy-2-methylpropanoyl-CoA hydrolase (MNXR5724_i), EC 3.1.2.4
   H(+) + CoA + 3-hydroxy-2-isobutyrate ⇌ 3-hydroxy-2-methylpropanoyl-CoA(4-) + H2O  (intracellular)
   Genes: MetaCyc_GHKA_8733_MONOMER

929. MNXR62029_i, EC 4.2.1.17
   H2O + methylacrylyl-CoA ⇌ 3-hydroxy-2-methylpropanoyl-CoA(4-)  (intracellular)
   Genes: MetaCyc_GHKA_1089_MONOMER or MetaCyc_GHKA_1674_MONOMER or MetaCyc_GHKA_1732_MONOMER or MetaCyc_GHKA_2637_MONOMER or MetaCyc_GHKA_3221_MONOMER or MetaCyc_GHKA_3679_MONOMER or MetaCyc_GHKA_4110_MONOMER or MetaCyc_GHKA_4601_MONOMER or MetaCyc_GHKA_4625_MONOMER or MetaCyc_GHKA_4899_MONOMER or MetaCyc_GHKA_6368_MONOMER or MetaCyc_GHKA_8232_MONOMER or MetaCyc_GHKA_8733_MONOMER or MetaCyc_GHKA_9921_MONOMER or MetaCyc_GHKA_9929_MONOMER

930. MNXR63871_i
   ADP + single-stranded DNA + phosphate ⇌ a supercoiled duplex DNA + ATP  (intracellular)
   Genes: MetaCyc_GHKA_2163_MONOMER or MetaCyc_GHKA_3317_MONOMER or MetaCyc_GHKA_3359_MONOMER or MetaCyc_GHKA_3513_MONOMER or MetaCyc_GHKA_4063_MONOMER or MetaCyc_GHKA_4071_MONOMER or MetaCyc_GHKA_4072_MONOMER or MetaCyc_GHKA_4800_MONOMER or MetaCyc_GHKA_4955_MONOMER or MetaCyc_GHKA_4957_MONOMER or MetaCyc_GHKA_5390_MONOMER

931. MNXR61684_i, EC 3.2.1.127
   alpha-L-fucopyranose + fragments of immunoglobuline G glycopeptide ⇌ an immunoglobulin G glycopeptide + H2O  (intracellular)
   Genes: MetaCyc_GHKA_854_MONOMER or MetaCyc_GHKA_934_MONOMER or MetaCyc_GHKA_2101_MONOMER or MetaCyc_GHKA_2708_MONOMER or MetaCyc_GHKA_9996_MONOMER or MetaCyc_GHKA_10008_MONOMER

932. MNXR24149_i, EC 3.5.2.-
   H2O + phenylhydantoin ⇌ corresponding carbamoyl amino acid  (intracellular)
   Genes: MetaCyc_GHKA_2898_MONOMER

933. MNXR61714_i, EC 3.2.1.55
   H2O + a (1->5)-α-L-arabinan oligosaccharide ⇌ beta-L-arabinofuranose  (intracellular)
   Genes: MetaCyc_GHKA_812_MONOMER or MetaCyc_GHKA_1329_MONOMER or MetaCyc_GHKA_1330_MONOMER or MetaCyc_GHKA_3076_MONOMER or MetaCyc_GHKA_7490_MONOMER or MetaCyc_GHKA_10004_MONOMER

934. MNXR9565_i, EC 1.14.11.34
   H(+) + H2O + guanidine + (S)-1-pyrroline-5-carboxylate ⇌ H(+) + N(omega)-hydroxyarginine  (intracellular)

935. MNXR10991_i, EC 3.5.2.2
   H(+) + N-carbamoylglycine ⇌ hydantoin + H2O  (intracellular)
   Genes: MetaCyc_GHKA_1070_MONOMER

936. MNXR23805_i
   CoA + ATP + (3S)-3-isopropenyl-6-oxoheptanoate ⇌ (3S)-3-isopropenyl-6-oxoheptanoyl-CoA + ADP + phosphate  (intracellular)

937. MNXR23801_i
   H(+) + (1R,4S)-1-hydroxylimonen-2-one + reduced DCPIP ⇌ (1R,2R,4S)-limonene-1,2-diol + 2,6-dichloroindophenol  (intracellular)

938. MNXR61929_i, EC 4.1.99.3
   cyclobutadipyrimidine ⇌ DNA-Adjacent-Pyrimidines  (intracellular)
   Genes: MetaCyc_GHKA_5246_MONOMER

939. RXN-13908
   10-formyltetrahydrofolate-4a-carbinolamine: C20H21N7O8 ⇌ q-10-formyldihydrofolate: C20H19N7O7 + H2O  (intracellular)
   Genes: MetaCyc_GHKA_2757_MONOMER

940. MNXR9823_i, EC 3.3.2.8
   H2O + (4R)-limonene 1alpha,2alpha-epoxide ⇌ (1S,2S,4R)-limonene-1,2-diol  (intracellular)
   Genes: MetaCyc_GHKA_8774_MONOMER

941. MNXR6608_i, EC 3.3.2.8
   limonene 1,2-epoxide + H2O ⇌ limonene-1,2-diol  (intracellular)
   Genes: MetaCyc_GHKA_8774_MONOMER

942. RXN-14026
   CMP + H2O ⇌ cytidine + phosphate  (intracellular)
   Genes: MetaCyc_GHKA_5049_MONOMER

943. ATP:1,6-anhydro-N-acetylmuramate 6-phosphotransferase (MNXR726_i), EC 2.7.1.170
   H2O + 1,6-anhydro-N-acetyl-beta-muramate + ATP ⇌ H(+) + N-acetyl-beta-muramate 6-phosphate + ADP  (intracellular)
   Genes: MetaCyc_GHKA_908_MONOMER

944. MNXR61737_i, EC 3.2.2.17
   a DNA containing pyrimidine dimer + H2O ⇌ a DNA containing abasic site  (intracellular)
   Genes: MetaCyc_GHKA_2660_MONOMER

945. MNXR20028_i, EC 4.2.99.18
   a 3'-terminal unsaturated sugar + a 5'-phosphopolynucleotide ⇌ a DNA containing abasic site  (intracellular)
   Genes: MetaCyc_GHKA_5875_MONOMER

946. MNXR24435_i, EC 3.1.3.12
   trehalose-cis-keto-mono-mycolate + phosphate ⇌ 6-O-cis-keto-mycolyl-trehalose-6-phosphate + H2O  (intracellular)
   Genes: MetaCyc_GHKA_4981_MONOMER

947. MNXR24432_i, EC 3.1.3.12
   alpha,alpha'-trehalose 6-mycolate + phosphate ⇌ 6-O-mycolyl-trehalose-6-phosphate + H2O  (intracellular)
   Genes: MetaCyc_GHKA_4981_MONOMER

948. MNXR24436_i, EC 3.1.3.12
   trehalose-trans-keto-mono-mycolate + phosphate ⇌ 6-O-trans-keto-mycolyl-trehalose-6-phosphate + H2O  (intracellular)
   Genes: MetaCyc_GHKA_4981_MONOMER

949. MNXR24433_i, EC 3.1.3.12
   trehalose-cis-methoxy-mono-mycolate + phosphate ⇌ 6-O-cis-methoxy-mycolyl-trehalose-6-phosphate + H2O  (intracellular)
   Genes: MetaCyc_GHKA_4981_MONOMER

950. MNXR24434_i, EC 3.1.3.12
   trehalose-trans-methoxy-mono-mycolate + phosphate ⇌ 6-O-trans-methoxy-mycolyl-trehalose-6-phosphate + H2O  (intracellular)
   Genes: MetaCyc_GHKA_4981_MONOMER

951. (S)-4-Hydroxymandelate racemase (MNXR15580_i), EC 5.1.2.2
   (S)-4-hydroxymandelate ⇌ (R)-4-hydroxymandelate  (intracellular)
   Genes: MetaCyc_GHKA_753_MONOMER

952. MNXR36879_i, EC 3.2.1.132
   chitosan ⇌ a chitosan fragment  (intracellular)
   Genes: MetaCyc_GHKA_2575_MONOMER

953. MNXR36895_i, EC 3.2.1.36
   H2O + hyaluronate ⇌ hyaluronate β1,4 oligosaccharide  (intracellular)
   Genes: MetaCyc_GHKA_7150_MONOMER

954. MNXR37434_i, EC 3.2.1.35
   H2O + chondroitin sulfate ⇌ chondroitin sulfate disaccharide  (intracellular)
   Genes: MetaCyc_GHKA_7150_MONOMER

955. MNXR37433_i, EC 3.2.1.35
   H2O + dermatan sulfate ⇌ dermatan sulfate disaccharide  (intracellular)
   Genes: MetaCyc_GHKA_7150_MONOMER

956. MNXR36894_i, EC 3.2.1.35
   H2O + hyaluronate ⇌ hyaluronate  (intracellular)
   Genes: MetaCyc_GHKA_7150_MONOMER

957. MNXR19782_i, EC 3.2.1.61
   nigerans ⇌ 4-α-D-nigerosylglucose + nigerose  (intracellular)
   Genes: MetaCyc_GHKA_684_MONOMER

958. R07408 (MNXR8758_i), EC 1.4.3.10, 1.5.99.6, 2.6.1.82
   1-pyrroline + H2O ⇌ 4-ammoniobutanal  (intracellular)

959. MNXR38070_i, EC 3.1.6.2
   H2O + 3-β-hydroxyandrost-5-en-17-one 3-sulfate ⇌ 3 H(+) + dehydroepiandrosterone + sulfate  (intracellular)
   Genes: MetaCyc_GHKA_598_MONOMER

960. MNXR63859_i, EC 3.1.11.5
   double-stranded DNA ⇌ a 5'-phosphooligonucleotide  (intracellular)
   Genes: MetaCyc_GHKA_7071_MONOMER

961. D-ribose pyranase (MNXR17944_i), EC 5.-.-.-, 5.4.99.-, 5.5.1.n1
   beta-D-ribopyranose ⇌ beta-D-ribose  (intracellular)
   Genes: MetaCyc_GHKA_7066_MONOMER

962. MNXR19655_i, EC 3.1.22.4
   DNA combined with exogenous DNA to form a recombinational junction ⇌ resolution of recombinational junction formation of two intact strands  (intracellular)
   Genes: MetaCyc_GHKA_2402_MONOMER or MetaCyc_GHKA_8563_MONOMER

963. MNXR21853_i, EC 2.7.1.171
   H(+) + a [protein]-N6-(3-O-phospho-D-fructosyl)-L-lysine + ADP ⇌ a [protein]-N6-D-fructosyl-L-lysine + ATP  (intracellular)
   Genes: MetaCyc_GHKA_7047_MONOMER

964. MNXR24194_i, EC 5.99.1.-
   a DNA segment ⇌ a DNA segment in reverse orientation  (intracellular)
   Genes: MetaCyc_GHKA_3352_MONOMER or MetaCyc_GHKA_4317_MONOMER or MetaCyc_GHKA_5889_MONOMER or MetaCyc_GHKA_8289_MONOMER or MetaCyc_GHKA_8554_MONOMER

965. MNXR62778_i
   H(+) + H2O + N-methylmyosmine ⇌ H(+) + pseudooxynicotine  (intracellular)

966. MNXR63918_i, EC 3.1.2.-
   H2O + 3-trans,5-cis-tetradecadienoyl-CoA ⇌ H(+) + CoA + 3-trans,5-cis-tetradecadienoate  (intracellular)
   Genes: MetaCyc_GHKA_1695_MONOMER or MetaCyc_GHKA_6994_MONOMER

967. MNXR61716_i, EC 3.2.1.6
   beta-D-Glucan ⇌ a β-D-glucan with a C3-substituted glucose  (intracellular)
   Genes: MetaCyc_GHKA_2294_MONOMER

968. MNXR19809_i, EC 3.2.1.99
   a (1->5)-α-L-arabinan oligosaccharide ⇌ an L-arabinan + H2O  (intracellular)
   Genes: MetaCyc_GHKA_10004_MONOMER

969. MNXR61477_i, EC 3.8.1.10, 3.8.1.2
   H2O + an (S)-2-haloacid ⇌ (R)-2-hydroxyacid + halide  (intracellular)
   Genes: MetaCyc_GHKA_476_MONOMER

970. MNXR37147_i, EC 3.8.1.3
   glycolate + halide ⇌ a haloacetate + H2O  (intracellular)
   Genes: MetaCyc_GHKA_3300_MONOMER

971. MNXR49579_i, EC 3.2.1.-
   H2O + xyloglucan ⇌ a xyloglucan cellotetraose  (intracellular)
   Genes: MetaCyc_GHKA_2523_MONOMER

972. MNXR62415_i, EC 3.2.1.52
   H2O + an N-acetyl-D-galactosalaminyl-[glycoprotein] ⇌ Polysaccharide + N-acetyl-beta-D-galactosamine  (intracellular)
   Genes: MetaCyc_GHKA_6987_MONOMER

973. 4-hydroxy-3-methoxycinnamoyl-sugar hydrolase (MNXR60385_i), EC 3.1.1.73
   2 H(+) + Polysaccharide + ferulate ⇌ feruloyl-polysaccharide + H2O  (intracellular)
   Genes: MetaCyc_GHKA_7383_MONOMER

974. MNXR37677_i, EC 2.4.2.1
   purine ribonucleoside + arsenate(2-) ⇌ ribose-1-arsenate + purine nucleobase  (intracellular)
   Genes: MetaCyc_GHKA_4647_MONOMER

975. RXN-14029
   a purine 2'-deoxyribonucleoside: + phosphate ⇌ purine nucleobase + 2-deoxy-alpha-D-ribose 1-phosphate(2-)  (intracellular)
   Genes: MetaCyc_GHKA_4647_MONOMER

976. MNXR37237_i, EC 2.4.2.1
   purine ribonucleoside + phosphate ⇌ alpha-D-ribose 1-phosphate(2-) + purine nucleobase  (intracellular)
   Genes: MetaCyc_GHKA_4647_MONOMER

977. Nomega,Nomega'-dimethyl-L-arginine dimethylamidohydrolase (MNXR7023_i), EC 3.5.3.18
   H2O + N(omega),N(omega)-dimethyl-L-arginine ⇌ L-citrulline zwitterion + dimethylaminium  (intracellular)
   Genes: MetaCyc_GHKA_8425_MONOMER

978. MNXR20037_i, EC 5.3.3.14
   a cis-Δ3-decenoyl-[acp] ⇌ a trans-Δ2-decenoyl-[acp]  (intracellular)

979. MNXR20567_i, EC 2.7.1.59
   H(+) + N-acetyl-D-glucosamine 6-phosphate + ADP ⇌ N-acetyl-beta-D-glucosamine + ATP  (intracellular)
   Genes: MetaCyc_GHKA_4984_MONOMER

980. MNXR63890_i, EC 3.2.1.52
   N-acetyl-beta-D-glucosamine + 1,6-anhydro-N-acetyl-beta-muramate ⇌ N-acetyl-β-D-glucosamine(anhydrous)-N-acetylmuramate + H2O  (intracellular)
   Genes: MetaCyc_GHKA_6987_MONOMER

981. MNXR24228_i, EC 3.5.1.28
   GlcNAc-1,6-anhMurNAc-L-Ala-γ-D-Glu-DAP-D-Ala + H2O ⇌ N-acetyl-β-D-glucosamine(anhydrous)-N-acetylmuramate + L-alanyl-gamma-D-glutamyl-meso-diaminopimelate-D-alanine  (intracellular)
   Genes: MetaCyc_GHKA_3621_MONOMER or MetaCyc_GHKA_7683_MONOMER

982. MNXR20822_i, EC 2.3.1.-
   a (R)-3-hydroxycerotoyl-[acp] ⇌ a trans-hexacos-2-enoyl-[acp] + H2O  (intracellular)

983. MNXR2316_i, EC 6.3.3.2
   (6R)-5,10-methenyltetrahydrofolate + ADP + phosphate ⇌ (6S)-5-formyltetrahydrofolate(2-) + ATP  (intracellular)

984. MNXR20621_i, EC 1.11.1.7
   2 H2O + 2 a phenoxyl radical of a phenolic donor ⇌ a phenolic donor + hydrogen peroxide  (intracellular)
   Genes: MetaCyc_GHKA_1758_MONOMER or MetaCyc_GHKA_1969_MONOMER

985. MNXR21219_i, EC 1.11.2.-
   H2O + phenoxy radical VI ⇌ phenoxy radical VIII + hydrogen peroxide  (intracellular)
   Genes: MetaCyc_GHKA_1758_MONOMER or MetaCyc_GHKA_1969_MONOMER

986. MNXR21218_i, EC 1.11.2.-
   H2O + phenoxy radical VI ⇌ 2 H(+) + phenoxy radical VII + hydrogen peroxide  (intracellular)
   Genes: MetaCyc_GHKA_1758_MONOMER or MetaCyc_GHKA_1969_MONOMER

987. MNXR56429_i, EC 3.1.3.3
   H(+) + serine zwitterion + phosphate ⇌ H(+) + O-phosphonatooxyserine(2-) + H2O  (intracellular)
   Genes: MetaCyc_GHKA_6064_MONOMER or MetaCyc_GHKA_8267_MONOMER

988. MNXR24544_i, EC 2.3.1.-
   a (R)-3-hydroxylignoceroyl-[acp] ⇌ a trans-tetracos-2-enoyl-[acp] + H2O  (intracellular)

989. MNXR20334_i
   CoA + an apo aryl-carrier protein + APO-ENTB ⇌ ENTB-CPLX + a holo aryl-carrier protein + adenosine 3',5'-bisphosphate  (intracellular)
   Genes: MetaCyc_GHKA_2800_MONOMER or MetaCyc_GHKA_6829_MONOMER

990. MNXR21150_i
   CoA + VC0771-MONOMER ⇌ CPLX-7944 + adenosine 3',5'-bisphosphate  (intracellular)
   Genes: MetaCyc_GHKA_2800_MONOMER or MetaCyc_GHKA_6829_MONOMER

991. MNXR24494_i, EC 2.3.1.-
   a (R)-3-hydroxyarachidoyl-[acp] ⇌ a trans-eicos-2-enoyl-[acp] + H2O  (intracellular)

992. cis-stilbene-oxide hydrolase (MNXR8726_i), EC 3.3.2.9
   H2O + cis-stilbene oxide ⇌ (R,R)-hydrobenzoin  (intracellular)
   Genes: MetaCyc_GHKA_6856_MONOMER

993. MNXR62606_i, EC 3.1.1.29
   H2O + Asn-tRNA(Asn) ⇌ 2 H(+) + L-asparagine zwitterion + tRNA(Asn)  (intracellular)
   Genes: MetaCyc_GHKA_4374_MONOMER

994. MNXR61873_i, EC 3.1.1.29
   H2O + N-substituted aminoacyl-tRNA ⇌ an N-substituted amino acid + polynucleotide  (intracellular)
   Genes: MetaCyc_GHKA_4374_MONOMER

995. MNXR62102_i, EC 2.5.1.17
   ATP + cob(I)yrinate a,c-diamide ⇌ adenosylcob(III)yrinate a,c-diamide + triphosphate(4-)  (intracellular)
   Genes: MetaCyc_GHKA_8220_MONOMER

996. MNXR5372_i, EC 2.7.1.17
   H(+) + D-xylulose 5-phosphate(2-) + ADP ⇌ ATP + D-xylulose  (intracellular)
   Genes: MetaCyc_GHKA_1711_MONOMER

997. MNXR32942_i, EC 5.3.1.5
   aldehydo-D-xylose ⇌ D-xylulose  (intracellular)
   Genes: MetaCyc_GHKA_1710_MONOMER

998. MNXR23827_i
   CDP-D-glucose(2-) ⇌ CDP-N-methyl-L-glucosamine  (intracellular)

999. MNXR63753_i
   H(+) + CDP + dihydrostreptomycin 6-phosphate(1+) ⇌ CDP-N-methyl-L-glucosamine + O-(1->4)-alpha-L-dihydrostreptosylstreptidine 6-phosphate zwitterion  (intracellular)

1000. MNXR61729_i, EC 3.2.1.89
   H2O + a plant arabinogalactan type I ⇌ a galactotetraose  (intracellular)
   Genes: MetaCyc_GHKA_1665_MONOMER

1001. MNXR23829_i
   2 H(+) + streptomycin 6-phosphate(1+) ⇌ dihydrostreptomycin 6-phosphate(1+)  (intracellular)

1002. Oligoglycosylglucosylceramide glycohydrolase (MNXR8502_i), EC 3.2.1.123
   H2O + oligoglycosylglucosylceramide ⇌ starch + N-acylsphingosine  (intracellular)
   Genes: MetaCyc_GHKA_1664_MONOMER

1003. MNXR22478_i, EC 3.2.1.1
   starch + H2O ⇌ a large-branched glucan  (intracellular)
   Genes: MetaCyc_GHKA_3063_MONOMER or MetaCyc_GHKA_3072_MONOMER or MetaCyc_GHKA_3707_MONOMER or MetaCyc_GHKA_7814_MONOMER

1004. MNXR21945_i
   H2O + (9Z,15Z)-12,13-epoxy-octadeca-9,15-dienoate ⇌ (9Z,15Z)-12,13-dihydroxyoctadeca-9,15-dienoate  (intracellular)
   Genes: MetaCyc_GHKA_861_MONOMER or MetaCyc_GHKA_6720_MONOMER

1005. MNXR21669_i, EC 4.2.1.-
   H2O + 5-chloro-4-hydroxy-2-oxopentanoate ⇌ 5-chloro-5-deoxy-D-ribonate  (intracellular)
   Genes: MetaCyc_GHKA_454_MONOMER or MetaCyc_GHKA_1873_MONOMER or MetaCyc_GHKA_6042_MONOMER or MetaCyc_GHKA_8184_MONOMER

1006. MNXR21666_i
   H(+) + 5-chloro-5-deoxy-D-ribonate ⇌ 5-chloro-5-deoxy-D-ribono-γ-lactone + H2O  (intracellular)

1007. MNXR21943_i
   H2O + (9Z,12Z)-15,16-epoxyoctadeca-9,12-dienoate ⇌ (9Z,12Z)-15,16-dihydroxyoctadeca-9,12-dienoate  (intracellular)
   Genes: MetaCyc_GHKA_861_MONOMER or MetaCyc_GHKA_6720_MONOMER

1008. MNXR21944_i
   (12Z,15Z)-9,10-epoxyoctadeca-12,15-dienoate + H2O ⇌ (12Z,15Z)-9,10-dihydroxyoctadeca-12,15-dienoate  (intracellular)
   Genes: MetaCyc_GHKA_861_MONOMER or MetaCyc_GHKA_6720_MONOMER

1009. MNXR24216_i, EC 3.2.2.20
   3-methyladenine + a DNA containing a purinic site ⇌ a DNA with alkylated adenine + H2O  (intracellular)
   Genes: MetaCyc_GHKA_4111_MONOMER

1010. MNXR9339_i, EC 3.1.3.73
   H2O + adenosylcobalamin 5'-phosphate ⇌ adenosylcobalamin + phosphate  (intracellular)

1011. MNXR61732_i, EC 3.2.1.96
   H2O + a glycopeptide-D-mannosyl-N4-(N-acetyl-D-glucosaminyl)2-asparagine ⇌ a glycopeptide-D-mannosyl-N4-N-acetyl-D-glucosamine + N-acetyl-D-glucosamine-asparagine  (intracellular)
   Genes: MetaCyc_GHKA_829_MONOMER or MetaCyc_GHKA_9674_MONOMER

1012. MNXR23832_i, EC 4.1.99.16
   germacradienol ⇌ (1S,4aS)-1,4a-dimethyl-1,2,3,4,4a,5,6,8a-octahydronaphthalene + acetone  (intracellular)
   Genes: MetaCyc_GHKA_2072_MONOMER

1013. MNXR23833_i, EC 4.1.99.16
   H2O + (1S,4aS)-1,4a-dimethyl-1,2,3,4,4a,5,6,8a-octahydronaphthalene ⇌ (-)-geosmin  (intracellular)
   Genes: MetaCyc_GHKA_2072_MONOMER

1014. MNXR20666_i, EC 3.1.3.48
   H2O + a protein-L-tyrosine phosphate ⇌ a [protein]-L-tyrosine + phosphate  (intracellular)
   Genes: MetaCyc_GHKA_3809_MONOMER

1015. MNXR62032_i, EC 5.1.99.1
   (S)-methylmalonyl-CoA ⇌ (R)-methylmalonyl-CoA  (intracellular)
   Genes: MetaCyc_GHKA_3776_MONOMER

1016. MNXR61838_i, EC 5.99.1.3
   ATP + double-stranded DNA ⇌ a negatively supercoiled DNA + ADP + phosphate  (intracellular)
   Genes: MetaCyc_GHKA_5427_MONOMER or MetaCyc_GHKA_5428_MONOMER or MetaCyc_GHKA_9594_MONOMER

1017. MNXR20040_i, EC 5.99.1.2
   a negatively supercoiled DNA ⇌ a relaxed DNA  (intracellular)
   Genes: MetaCyc_GHKA_3299_MONOMER or MetaCyc_GHKA_3309_MONOMER or MetaCyc_GHKA_5913_MONOMER or MetaCyc_GHKA_9593_MONOMER

1018. MNXR61689_i, EC 3.2.1.14
   H2O + chitin ⇌ chitodextrin  (intracellular)
   Genes: MetaCyc_GHKA_2308_MONOMER or MetaCyc_GHKA_2577_MONOMER or MetaCyc_GHKA_3720_MONOMER

1019. MNXR62644_i, EC 3.2.1.14
   H2O + chitodextrin ⇌ beta-D-GlcpNAc-(1->4)-beta-D-GlcpNAc-(1->4)-beta-D-GlcpNAc  (intracellular)
   Genes: MetaCyc_GHKA_2308_MONOMER or MetaCyc_GHKA_2577_MONOMER or MetaCyc_GHKA_3720_MONOMER

1020. MNXR5448_i, EC 2.7.1.16
   H(+) + ADP + L-ribulose 5-phosphate(2-) ⇌ ATP + L-ribulose  (intracellular)

1021. MNXR5440_i, EC 5.3.1.4
   L-ribulose ⇌ L-arabinopyranose  (intracellular)
   Genes: MetaCyc_GHKA_2274_MONOMER

1022. D-5-monosubstituted-hydantoin racemase (MNXR24014_i), EC 5.1.99.5
   a D-5-monosubstituted hydantoin ⇌ an L-5-monosubstituted hydantoin  (intracellular)
   Genes: MetaCyc_GHKA_3685_MONOMER

1023. MNXR63743_i
   L-5-benzyl-hydantoin ⇌ D-5-benzyl-hydantoin  (intracellular)
   Genes: MetaCyc_GHKA_3685_MONOMER

1024. MNXR9193_i, EC 5.4.99.28
   a tRNA pseudouridine32 ⇌ a tRNA uridine32  (intracellular)
   Genes: MetaCyc_GHKA_7969_MONOMER

1025. MNXR9197_i, EC 5.4.99.20
   a 23S rRNA pseudouridine2457 ⇌ a 23S rRNA uridine2457  (intracellular)
   Genes: MetaCyc_GHKA_7969_MONOMER

1026. MNXR9199_i, EC 5.4.99.22
   a pseudouridine2605 in 23S rRNA ⇌ a 23S rRNA uridine2605  (intracellular)
   Genes: MetaCyc_GHKA_7969_MONOMER

1027. MNXR21745_i, EC 5.4.99.24
   a 23S rRNA pseudouridine955/2504/2580 ⇌ a 23S rRNA uridine955/2504/2580  (intracellular)
   Genes: MetaCyc_GHKA_7969_MONOMER

1028. MNXR9198_i, EC 5.4.99.21
   a 23S rRNA pseudouridine2604 ⇌ a uridine2604 in 23S rRNA  (intracellular)
   Genes: MetaCyc_GHKA_7969_MONOMER

1029. MNXR21744_i, EC 5.4.99.23
   a 23S rRNA pseudouridine1911/1915/1917 ⇌ a 23S rRNA uridine1911/1915/1917  (intracellular)
   Genes: MetaCyc_GHKA_7969_MONOMER

1030. 2-O-(6-phospho-alpha-D-mannosyl)-D-glycerate 6-phosphomannohydrolase (MNXR3428_i), EC 3.2.1.170
   H2O + 2-O-(6-phospho-alpha-D-mannosyl)-D-glycerate ⇌ D-glycerate + D-mannopyranose 6-phosphate(2-)  (intracellular)
   Genes: MetaCyc_GHKA_834_MONOMER or MetaCyc_GHKA_1305_MONOMER or MetaCyc_GHKA_2995_MONOMER or MetaCyc_GHKA_9470_MONOMER

1031. MNXR48354_i, EC 5.4.99.12
   a tRNA pseudouridine38-40 ⇌ a tRNA uridine38-40  (intracellular)
   Genes: MetaCyc_GHKA_3415_MONOMER or MetaCyc_GHKA_6280_MONOMER

1032. MNXR63995_i
   actinorhodin intermediate ⇌ 2 Dihydrokalafungin  (intracellular)

1033. MNXR63993_i, EC 2.3.1.-
   octaketide ⇌ a (1'-hydroxy-3',5'-dioxo-2'-(3''-oxobutanoyl)cyclohexyl)-3,5-dioxohexanethioate-[PKS-acp]  (intracellular)

1034. MNXR21845_i, EC 5.3.1.-
   an NDP-2,6-dideoxy-D-threo-4-hexulose ⇌ an NDP-2,6-dideoxy-L-erythro-4-hexulose  (intracellular)

1035. MNXR63919_i
   3-trans,5-cis-tetradecadienoyl-CoA ⇌ 2-trans,5-cis-tetradecadienoyl-CoA  (intracellular)

1036. MNXR24269_i
   H2O + 2-trans,5-cis-tetradecadienoyl-CoA ⇌ 3-hydroxy-5-cis-tetradecenoyl-CoA  (intracellular)
   Genes: MetaCyc_GHKA_1089_MONOMER or MetaCyc_GHKA_1674_MONOMER or MetaCyc_GHKA_1732_MONOMER or MetaCyc_GHKA_2637_MONOMER or MetaCyc_GHKA_3221_MONOMER or MetaCyc_GHKA_3679_MONOMER or MetaCyc_GHKA_4110_MONOMER or MetaCyc_GHKA_4601_MONOMER or MetaCyc_GHKA_4625_MONOMER or MetaCyc_GHKA_4899_MONOMER or MetaCyc_GHKA_6368_MONOMER or MetaCyc_GHKA_8232_MONOMER or MetaCyc_GHKA_8733_MONOMER or MetaCyc_GHKA_9921_MONOMER or MetaCyc_GHKA_9929_MONOMER

1037. MNXR19648_i, EC 3.1.21.2
   an AP(apurinic or apyrimidinic) site created by glycosylic bond cleavage ⇌ AP site removed from DNA  (intracellular)
   Genes: MetaCyc_GHKA_7928_MONOMER

1038. ATP:D-hexose 6-phosphotransferase (MNXR11794_i), EC 2.7.1.1
   H(+) + D-hexose 6-phosphate + ADP ⇌ D-hexose + ATP  (intracellular)
   Genes: MetaCyc_GHKA_7914_MONOMER

1039. AMINOPARATHION-PHOSPHATASE-RXN
   amino-parathion: C10H16NO3PS + H2O ⇌ H(+) + diethylthiophosphate + 4-aminophenol  (intracellular)
   Genes: MetaCyc_GHKA_9370_MONOMER

1040. MNXR23433_i, EC 3.1.8.1
   H2O + parathion-methyl ⇌ 2 H(+) + dimethylthiophosphate + 4-nitrophenolate  (intracellular)
   Genes: MetaCyc_GHKA_9370_MONOMER

1041. MNXR11325_i, EC 2.7.8.26
   H(+) + GMP(3-) + adenosylcobalamin 5'-phosphate ⇌ adenosylcobinamide-GDP + alpha-ribazole 5'-phosphate(2-)  (intracellular)
   Genes: MetaCyc_GHKA_7870_MONOMER

1042. MNXR22021_i, EC 3.1.1.1
   H2O + salicyl-6-hydroxy-2-cyclohexene-on-oyl ⇌ H(+) + salicyl alcohol + 6-hydroxy-2-cyclohexen-one-carboxylate  (intracellular)
   Genes: MetaCyc_GHKA_7322_MONOMER or MetaCyc_GHKA_7454_MONOMER or MetaCyc_GHKA_7710_MONOMER or MetaCyc_GHKA_8768_MONOMER or MetaCyc_GHKA_9274_MONOMER

1043. MNXR22022_i, EC 3.1.1.1
   H2O + benzyl-6-hydroxy-2-cyclohexene-on-oyl ⇌ H(+) + benzyl alcohol + 6-hydroxy-2-cyclohexen-one-carboxylate  (intracellular)
   Genes: MetaCyc_GHKA_7322_MONOMER or MetaCyc_GHKA_7454_MONOMER or MetaCyc_GHKA_7710_MONOMER or MetaCyc_GHKA_8768_MONOMER or MetaCyc_GHKA_9274_MONOMER

1044. MNXR23213_i, EC 5.2.1.-
   trans-caffeate ⇌ cis-caffeate  (intracellular)

1045. MNXR19906_i, EC 3.4.21.88
   cleaved repressor LexA ⇌ repressor LexA  (intracellular)
   Genes: MetaCyc_GHKA_3326_MONOMER

1046. MNXR24096_i, EC 1.14.13.105
   H(+) + 3-isopropenyl-6-oxoheptanoate ⇌ 7-hydroxy-4-isopropenyl-7-methyloxepan-2-one  (intracellular)

1047. MNXR20792_i
   (S)-4,5-dihydroxypentane-2,3-dione ⇌ (2S,4S)-2-methyl-2,4-dihydroxydihydrofuran-3-one  (intracellular)

1048. MNXR20794_i
   H2O + (2S,4S)-2-methyl-2,4-dihydroxydihydrofuran-3-one ⇌ (2S,4S)-2-methyl-2,3,3,4-tetrahydroxytetrahydrofuran  (intracellular)

1049. MNXR63184_i
   2-acylglycerol ⇌ a monoacylglycerol  (intracellular)

1050. MNXR62124_i
   (S)-4,5-dihydroxypentane-2,3-dione ⇌ (2R,4S)-2-methyl-2,4-dihydroxydihydrofuran-3-one  (intracellular)

1051. MNXR62125_i
   H2O + (2R,4S)-2-methyl-2,4-dihydroxydihydrofuran-3-one ⇌ (2R,4S)-2-methyltetrahydrofuran-2,3,3,4-tetrol  (intracellular)

1052. MNXR63002_i
   2-Hydroxy-2,4-pentadienoate ⇌ (3Z)-2-oxopent-3-enoate  (intracellular)

1053. MNXR12826_i, EC 3.4.17.11
   H2O + folate ⇌ 4-\{[(2-amino-4-hydroxypteridin-6-yl)methyl]amino\}benzoate + glutamate(1-)  (intracellular)
   Genes: MetaCyc_GHKA_6107_MONOMER

1054. MNXR24146_i
   DNA with G-A mismatch ⇌ DNA with removed adenine mismatch leaving an AP site  (intracellular)
   Genes: MetaCyc_GHKA_6032_MONOMER

1055. MNXR62226_i, EC 4.1.2.25
   glycolaldehyde + 2-amino-6-(hydroxymethyl)-7,8-dihydropteridin-4-ol ⇌ 7,8-dihydromonapterin  (intracellular)
   Genes: MetaCyc_GHKA_5979_MONOMER

1056. MNXR49853_i, EC 3.4.-.-
   H2O + peptidoglycan D-alanyl-DAP crosslink ⇌ peptidoglycan tetrapeptide, glycan chain 1 + peptidoglycan tetrapeptide, glycan chain 2  (intracellular)
   Genes: MetaCyc_GHKA_2230_MONOMER or MetaCyc_GHKA_5971_MONOMER

1057. MNXR24139_i, EC 3.2.2.23
   an AP(apurinic or apyrimidinic) site created by glycosylic bond cleavage ⇌ a damaged DNA (purine or pyrimidine)  (intracellular)
   Genes: MetaCyc_GHKA_1757_MONOMER or MetaCyc_GHKA_3506_MONOMER or MetaCyc_GHKA_9149_MONOMER

1058. MNXR20475_i, EC 2.7.1.95
   H(+) + a kanamycin-3-phosphate + ADP ⇌ kanamycins + ATP  (intracellular)
   Genes: MetaCyc_GHKA_153_MONOMER or MetaCyc_GHKA_204_MONOMER or MetaCyc_GHKA_648_MONOMER or MetaCyc_GHKA_2890_MONOMER or MetaCyc_GHKA_3615_MONOMER or MetaCyc_GHKA_8741_MONOMER or MetaCyc_GHKA_8921_MONOMER or MetaCyc_GHKA_9099_MONOMER

1059. MNXR24324_i, EC 3.1.13.1
   AMP + RNase II substrate with no poly-A tail ⇌ RNase II poly-A substrate mRNA  (intracellular)
   Genes: MetaCyc_GHKA_7239_MONOMER or MetaCyc_GHKA_9009_MONOMER

1060. BIOMASS_REACTION
   glycine + L-tyrosine zwitterion + L-aspartate(1-) + L-lysinium(1+) + L-threonine zwitterion + L-isoleucine zwitterion + L-leucine zwitterion + L-valine zwitterion + L-argininium(1+) + L-asparagine zwitterion + glutamate(1-) + L-glutamine zwitterion + L-proline + L-histidine zwitterion + L-alanine zwitterion + L-serine + L-cysteine zwitterion + L-methionine zwitterion + L-phenylalanine + L-tryptophan zwitterion + AMP + GMP(3-) + CMP + UMP(2-) + dAMP + dGMP(2-) + dCMP(2-) + dTMP + glycogen + ATP → ADP + phosphate + biomass  (biomass)

1061. Phosphoprotein phosphohydrolase (MNXR59120_i), EC 3.1.3.16
   H2O + a phosphoprotein ⇌ protein polypeptide chain + phosphate  (intracellular)
   Genes: MetaCyc_GHKA_5450_MONOMER or MetaCyc_GHKA_8867_MONOMER

1062. ATP:protein phosphotransferase (MNXR59119_i), EC 2.7.1.13, 2.7.11.1, 2.7.11.10, 2.7.11.11, 2.7.11.12, 2.7.11.13, 2.7.11.17, 2.7.11.21, 2.7.11.22, 2.7.11.24, 2.7.11.25, 2.7.11.30, 2.7.11.8, 2.7.11.9, 2.7.12.1, 2.7.12.2
   ATP + protein polypeptide chain ⇌ a phosphoprotein + ADP  (intracellular)
   Genes: MetaCyc_GHKA_49_MONOMER or MetaCyc_GHKA_318_MONOMER or MetaCyc_GHKA_361_MONOMER or MetaCyc_GHKA_381_MONOMER or MetaCyc_GHKA_597_MONOMER or MetaCyc_GHKA_893_MONOMER or MetaCyc_GHKA_894_MONOMER or MetaCyc_GHKA_1098_MONOMER or MetaCyc_GHKA_1601_MONOMER or MetaCyc_GHKA_1756_MONOMER or MetaCyc_GHKA_1890_MONOMER or MetaCyc_GHKA_2024_MONOMER or MetaCyc_GHKA_2211_MONOMER or MetaCyc_GHKA_2224_MONOMER or MetaCyc_GHKA_2456_MONOMER or MetaCyc_GHKA_3405_MONOMER or MetaCyc_GHKA_3406_MONOMER or MetaCyc_GHKA_3834_MONOMER or MetaCyc_GHKA_4244_MONOMER or MetaCyc_GHKA_4250_MONOMER or MetaCyc_GHKA_4472_MONOMER or MetaCyc_GHKA_4604_MONOMER or MetaCyc_GHKA_4742_MONOMER or MetaCyc_GHKA_4808_MONOMER or MetaCyc_GHKA_4814_MONOMER or MetaCyc_GHKA_4832_MONOMER or MetaCyc_GHKA_4833_MONOMER or MetaCyc_GHKA_4881_MONOMER or MetaCyc_GHKA_4962_MONOMER or MetaCyc_GHKA_5212_MONOMER or MetaCyc_GHKA_5433_MONOMER or MetaCyc_GHKA_5447_MONOMER or MetaCyc_GHKA_5481_MONOMER or MetaCyc_GHKA_5482_MONOMER or MetaCyc_GHKA_5630_MONOMER or MetaCyc_GHKA_5641_MONOMER or MetaCyc_GHKA_5730_MONOMER or MetaCyc_GHKA_5731_MONOMER or MetaCyc_GHKA_6043_MONOMER or MetaCyc_GHKA_6045_MONOMER or MetaCyc_GHKA_6148_MONOMER or MetaCyc_GHKA_6339_MONOMER or MetaCyc_GHKA_6365_MONOMER or MetaCyc_GHKA_6414_MONOMER or MetaCyc_GHKA_6465_MONOMER or MetaCyc_GHKA_6587_MONOMER or MetaCyc_GHKA_6588_MONOMER or MetaCyc_GHKA_6855_MONOMER or MetaCyc_GHKA_7135_MONOMER or MetaCyc_GHKA_7459_MONOMER or MetaCyc_GHKA_7626_MONOMER or MetaCyc_GHKA_7929_MONOMER or MetaCyc_GHKA_8168_MONOMER or MetaCyc_GHKA_8169_MONOMER or MetaCyc_GHKA_9108_MONOMER or MetaCyc_GHKA_9109_MONOMER or MetaCyc_GHKA_9446_MONOMER or MetaCyc_GHKA_9982_MONOMER

1063. MNXR62024_i, EC 1.3.8.-
   H(+) + isobutyryl-CoA + FAD ⇌ H(+) + FADH2 + methylacrylyl-CoA  (intracellular)

1064. MNXR63593_i, EC 1.11.1.7
   hydrogen peroxide + 2 Betanidin ⇌ betanidin quinone + 2 H2O + Betanidin  (intracellular)
   Genes: MetaCyc_GHKA_1758_MONOMER or MetaCyc_GHKA_1969_MONOMER

1065. MNXR15570_i, EC 5.3.3.-
   2-oxohept-3-enedioate ⇌ 2-oxohept-3-enedioate  (intracellular)
   Genes: MetaCyc_GHKA_1533_MONOMER or MetaCyc_GHKA_6772_MONOMER

1066. MNXR19827_i, EC 3.4.11.-, 3.4.11.2, 3.4.21.-
   polypeptide ⇌ 2 polypeptide  (intracellular)
   Genes: MetaCyc_GHKA_1651_MONOMER or MetaCyc_GHKA_2562_MONOMER or MetaCyc_GHKA_2754_MONOMER or MetaCyc_GHKA_3311_MONOMER or MetaCyc_GHKA_3407_MONOMER or MetaCyc_GHKA_3706_MONOMER or MetaCyc_GHKA_4105_MONOMER or MetaCyc_GHKA_5312_MONOMER or MetaCyc_GHKA_5877_MONOMER or MetaCyc_GHKA_6427_MONOMER or MetaCyc_GHKA_7155_MONOMER or MetaCyc_GHKA_7159_MONOMER or MetaCyc_GHKA_8037_MONOMER

1067. MNXR22554_i, EC 3.5.3.1
   H(+) + urea + L-canaline ⇌ L-canavanine + H2O  (intracellular)
   Genes: MetaCyc_GHKA_6011_MONOMER